Path2Models BMID000000141745: Amino sugar and nucleotide sugar metabolism
Organism: Microcystis aeruginosa (strain NIES-843)
37 reactions and 58 genes.
The model assigns no subsystems; reactions are grouped by the KEGG pathway of their KEGG reaction, so a group may be only a fragment of its pathway. Arrows are two-way because the pipeline did not curate directions.

- H(+) + GDP-4-dehydro-6-deoxy-alpha-D-mannose(2-) + NADPH ⇌ GDP-beta-L-fucose(2-) + NADP(+) in the intracellular. GDP-L-fucose:NADP+ 4-oxidoreductase (3,5-epimerizing) (EC 1.1.1.271), encoded by MAE_29900 or MetaCyc_GHO8_3010_MONOMER.
- H(+) + UDP-N-acetyl-3-O-(1-carboxylatovinyl)-alpha-D-glucosamine + NADPH ⇌ NADP(+) + UDP-N-acetyl-alpha-D-muramate in the intracellular. UDP-N-acetylmuramate:NADP+ oxidoreductase (EC 1.1.1.158), encoded by MAE_25060 or MetaCyc_GHO8_2522_MONOMER.
- H(+) + CDP-4-dehydro-6-deoxy-D-glucose(2-) + NADPH ⇌ CDP-4-dehydro-3,6-dideoxy-D-glucose(2-) + H2O + NADP(+) in the intracellular. CDP-4-dehydro-3,6-dideoxy-D-glucose:NADP+ 3-oxydoreductase (EC 1.17.1.1), encoded by MAE_10910.
- H(+) + NADH(2-) + CDP-4-dehydro-6-deoxy-D-glucose(2-) ⇌ CDP-4-dehydro-3,6-dideoxy-D-glucose(2-) + H2O + NAD(+) in the intracellular. CDP-4-dehydro-3,6-dideoxy-D-glucose:NAD+ 3-oxydoreductase (EC 1.17.1.1), encoded by MAE_10910.
- H2O + UDP-D-glucose(2-) + 2 NAD(+) ⇌ 3 H(+) + 2 NADH(2-) + UDP-alpha-D-glucuronate(3-) in the intracellular. UDP-glucose:NAD+ 6-oxidoreductase (EC 1.1.1.22), encoded by MAE_18150 or MetaCyc_GHO8_1820_MONOMER.
- H(+) + NADH(2-) + UDP-N-acetyl-3-O-(1-carboxylatovinyl)-alpha-D-glucosamine ⇌ UDP-N-acetyl-alpha-D-muramate + NAD(+) in the intracellular. UDP-N-acetylmuramate:NADP+ oxidoreductase (EC 1.1.1.158), encoded by MAE_25060.
- H2O + GDP-4-dehydro-6-deoxy-alpha-D-mannose(2-) ⇌ GDP-alpha-D-mannose in the intracellular. GDP-mannose 4,6-hydro-lyase (GDP-4-dehydro-6-deoxy-D-mannose-forming) (EC 4.2.1.47), encoded by MAE_03160 or MAE_29910 or MetaCyc_GHO8_316_MONOMER or MetaCyc_GHO8_3011_MONOMER.
- H(+) + GTP + alpha-D-mannose 1-phosphate(2-) ⇌ diphosphate(3-) + GDP-alpha-D-mannose in the intracellular. GTP:alpha-D-mannose-1-phosphate guanylyltransferase (EC 2.7.7.13), encoded by MAE_19240 or MAE_40260 or MAE_44870 or MetaCyc_GHO8_1929_MONOMER.
- H(+) + GDP-alpha-D-mannose + phosphate ⇌ H(+) + GDP(2-) + alpha-D-mannose 1-phosphate(2-) in the intracellular. GDP:D-mannose-1-phosphate guanylyltransferase (EC 2.7.7.22), encoded by MAE_19240 or MAE_40260 or MAE_44870 or MetaCyc_GHO8_1929_MONOMER.
- alpha-D-mannose 1-phosphate(2-) ⇌ D-mannopyranose 6-phosphate(2-) in the intracellular. D-mannose 6-phosphate 1,6-phosphomutase (EC 5.4.2.8), encoded by MAE_40260 or MetaCyc_GHO8_4464_MONOMER.
- beta-D-fructofuranose 6-phosphate(2-) ⇌ D-mannopyranose 6-phosphate(2-) in the intracellular. D-mannose-6-phosphate aldose-ketose-isomerase (EC 5.3.1.8), encoded by MAE_49020 or MetaCyc_GHO8_3715_MONOMER.
- H(+) + diphosphate(3-) + CDP-D-glucose(2-) ⇌ H(+) + CTP(3-) + alpha-D-glucose 1-phosphate(2-) in the intracellular. CTP:alpha-D-glucose-1-phosphate cytidylyltransferase (EC 2.7.7.33), encoded by MAE_10830 or MetaCyc_GHO8_1085_MONOMER.
- alpha-D-glucose 6-phosphate(2-) ⇌ alpha-D-glucose 1-phosphate(2-) in the intracellular. alpha-D-Glucose 1-phosphate 1,6-phosphomutase (EC 5.4.2.10, 5.4.2.2, 5.4.2.5, 5.4.2.6, 5.4.2.8), encoded by MAE_52320 or MetaCyc_GHO8_4464_MONOMER or MetaCyc_GHO8_5273_MONOMER.
- H(+) + ATP + alpha-D-glucose 1-phosphate(2-) ⇌ diphosphate(3-) + ADP-D-glucose in the intracellular. ATP:alpha-D-glucose-1-phosphate adenylyltransferase (EC 2.7.7.27), encoded by MAE_28050 or MetaCyc_GHO8_2824_MONOMER.
- H(+) + diphosphate(3-) + UDP-N-acetyl-alpha-D-glucosamine(2-) ⇌ H(+) + UTP (3-) + N-acetyl-alpha-D-glucosamine 1-phosphate(2-) in the intracellular. UTP:N-acetyl-alpha-D-glucosamine-1-phosphate uridylyltransferase (EC 2.7.7.23), encoded by MAE_59680 or MetaCyc_GHO8_6016_MONOMER.
- H(+) + CoA + N-acetyl-alpha-D-glucosamine 1-phosphate(2-) ⇌ acetyl-CoA(4-) + alpha-D-glucosamine 1-phosphate(1-) in the intracellular. Acetyl-CoA:D-glucosamine-1-phosphate N-acetyltransferase (EC 2.3.1.157), encoded by MAE_59680 or MetaCyc_GHO8_6016_MONOMER.
- H(+) + CoA + N-acetyl-D-glucosamine 6-phosphate ⇌ acetyl-CoA(4-) + 2-ammonio-2-deoxy-D-glucopyranose 6-phosphate(1-) in the intracellular. acetyl-CoA:D-glucosamine-6-phosphate N-acetyltransferase (EC 2.3.1.4), encoded by MAE_58250.
- L-glutamine zwitterion + beta-D-fructofuranose 6-phosphate(2-) ⇌ 2-ammonio-2-deoxy-D-glucopyranose 6-phosphate(1-) + L-glutamate in the intracellular. L-glutamine:D-fructose-6-phosphate isomerase (deaminating) (EC 2.6.1.16), encoded by MAE_27050 or MetaCyc_GHO8_2722_MONOMER.
- H2O + N-acetyl-D-glucosamine 6-phosphate ⇌ acetate + 2-ammonio-2-deoxy-D-glucopyranose 6-phosphate(1-) in the intracellular. N-Acetyl-D-glucosamine-6-phosphate amidohydrolase (EC 3.5.1.25), encoded by MAE_58250 or MetaCyc_GHO8_5873_MONOMER.
- alpha-D-glucosamine 1-phosphate(1-) ⇌ 2-ammonio-2-deoxy-D-glucopyranose 6-phosphate(1-) in the intracellular. D-Glucosamine 1-phosphate 1,6-phosphomutase (EC 5.4.2.10, 5.4.2.2), encoded by MAE_49170 or MetaCyc_GHO8_4955_MONOMER.
- H2O + 2-ammonio-2-deoxy-D-glucopyranose 6-phosphate(1-) ⇌ NH4(+) + beta-D-fructofuranose 6-phosphate(2-) in the intracellular. D-glucosamine-6-phosphate aminohydrolase (ketol isomerizing) (EC 3.5.99.6), encoded by MAE_27050 or MetaCyc_GHO8_1127_MONOMER.
- beta-D-fructofuranose 6-phosphate(2-) ⇌ alpha-D-glucose 6-phosphate(2-) in the intracellular. alpha-D-Glucose 6-phosphate ketol-isomerase (EC 5.3.1.9), encoded by MAE_16590 or MetaCyc_GHO8_1663_MONOMER.
- H(+) + alpha-D-glucose 6-phosphate(2-) + ADP ⇌ ATP + alpha-D-glucose in the intracellular. ATP:alpha-D-glucose 6-phosphotransferase (EC 2.7.1.1, 2.7.1.2), encoded by MAE_18450 or MAE_27160.
- an oligophosphate + alpha-D-glucose ⇌ an oligophosphate + alpha-D-glucose 6-phosphate(2-) in the intracellular. Polyphosphate:D-glucose 6-phosphotransferase (EC 2.7.1.63), encoded by MAE_18450 or MAE_27160.
- H(+) + ADP + beta-D-fructofuranose 6-phosphate(2-) ⇌ beta-D-fructofuranose + ATP in the intracellular. ATP:D-fructose 6-phosphotransferase (EC 2.7.1.1, 2.7.1.4), encoded by MAE_08890 or MetaCyc_GHO8_891_MONOMER or MetaCyc_GHO8_2248_MONOMER.
- H(+) + diphosphate(3-) + UDP-D-glucose(2-) ⇌ H(+) + UTP (3-) + alpha-D-glucose 1-phosphate(2-) in the intracellular. UTP:alpha-D-glucose-1-phosphate uridylyltransferase (EC 2.7.7.9), encoded by MetaCyc_GHO8_20_MONOMER.
- alpha-D-galactose 1-phosphate(2-) + UDP-D-glucose(2-) ⇌ alpha-D-glucose 1-phosphate(2-) + UDP-alpha-D-galactose in the intracellular. UDP-glucose:alpha-D-galactose-1-phosphate uridylyltransferase (EC 2.7.7.12), no gene assigned.
- UDP-D-glucose(2-) ⇌ UDP-alpha-D-galactose in the intracellular. UDP-glucose 4-epimerase (EC 5.1.3.2), encoded by MAE_62450 or MetaCyc_GHO8_1095_MONOMER or MetaCyc_GHO8_6297_MONOMER.
- H2O + UDP-N-acetyl-alpha-D-glucosamine(2-) ⇌ H(+) + UDP + N-acetyl-alpha-D-mannosamine in the intracellular. UDP-N-acetyl-D-glucosamine 2-epimerase (EC 3.2.1.-, 3.2.1.183, 5.1.3.14), encoded by MAE_05870.
- H(+) + N-acetyl-D-mannosamine-6-phosphate + ADP ⇌ ATP + N-acetyl-alpha-D-mannosamine in the intracellular. ATP:N-acyl-D-mannosamine 6-phosphotransferase (EC 2.7.1.59, 2.7.1.60), encoded by MetaCyc_GHO8_1850_MONOMER.
- H2O + UDP-alpha-D-6-sulfoquinovose ⇌ UDP-D-glucose(2-) + HSO(3)(-) in the intracellular. UDP-6-sulfo-6-deoxyglucose sulfohydrolase (EC 3.13.1.1), encoded by MAE_49250.
- UDP-N-acetyl-alpha-D-glucosamine(2-) ⇌ UDP-N-acetyl-alpha-D-mannosamine in the intracellular. UDP-N-acetyl-D-glucosamine 2-epimerase (EC 5.1.3.14), encoded by MAE_05870 or MetaCyc_GHO8_588_MONOMER.
- UDP-N-acetyl-alpha-D-glucosamine(2-) + phosphoenolpyruvate ⇌ UDP-N-acetyl-3-O-(1-carboxylatovinyl)-alpha-D-glucosamine + phosphate in the intracellular. Phosphoenolpyruvate:UDP-N-acetyl-D-glucosamine 1-carboxyvinyl-transferase (EC 2.5.1.7), encoded by MAE_62240 or MetaCyc_GHO8_6275_MONOMER.
- N-acetyl-D-glucosamine 6-phosphate ⇌ N-acetyl-D-mannosamine-6-phosphate in the intracellular. N-Acetyl-D-glucosamine 6-phosphate 2-epimerase (EC 5.1.3.9), encoded by MAE_47030 or MetaCyc_GHO8_4738_MONOMER.
- (R)-lactate + N-acetyl-D-glucosamine 6-phosphate ⇌ N-acetyl-beta-muramate 6-phosphate + H2O in the intracellular. N-acetylmuramate 6-phosphate hydro-lyase (N-acetyl-D-glucosamine 6-phosphate forming) (EC 4.2.1.126), encoded by MAE_08000 or MetaCyc_GHO8_801_MONOMER.
- CDP-3,6-dideoxy-D-mannose(2-) ⇌ CDP-3,6-dideoxy-D-glucose(2-) in the intracellular. CDP-3,6-dideoxy-D-glucose 2-epimerase (EC 5.1.3.10), encoded by MAE_46390 or MAE_46430.
- CDP-4-dehydro-6-deoxy-D-glucose(2-) + H2O ⇌ CDP-D-glucose(2-) in the intracellular. CDPglucose 4,6-hydro-lyase (EC 4.2.1.45), encoded by MAE_10890 or MetaCyc_GHO8_1091_MONOMER.

Genes: MAE_16590, MetaCyc_GHO8_1663_MONOMER, MAE_52320, MetaCyc_GHO8_4464_MONOMER, MetaCyc_GHO8_5273_MONOMER, MAE_18450, MAE_27160, MAE_18150, MetaCyc_GHO8_1820_MONOMER, MAE_08890, MetaCyc_GHO8_891_MONOMER, MetaCyc_GHO8_2248_MONOMER, MAE_49020, MetaCyc_GHO8_3715_MONOMER, MAE_40260, MAE_29900, MetaCyc_GHO8_3010_MONOMER, MAE_03160, MAE_29910, MetaCyc_GHO8_316_MONOMER, MetaCyc_GHO8_3011_MONOMER, MAE_19240, MAE_44870, MetaCyc_GHO8_1929_MONOMER, MAE_62450, MetaCyc_GHO8_1095_MONOMER, MetaCyc_GHO8_6297_MONOMER, MAE_27050, MetaCyc_GHO8_2722_MONOMER, MAE_10830, MetaCyc_GHO8_1085_MONOMER, MAE_28050, MetaCyc_GHO8_2824_MONOMER, MAE_59680, MetaCyc_GHO8_6016_MONOMER, MAE_05870, MAE_58250, MetaCyc_GHO8_5873_MONOMER, MAE_49170, MetaCyc_GHO8_4955_MONOMER, MAE_49250, MetaCyc_GHO8_588_MONOMER, MAE_62240, MetaCyc_GHO8_6275_MONOMER, MAE_25060, MetaCyc_GHO8_2522_MONOMER, MAE_47030, MetaCyc_GHO8_4738_MONOMER, MAE_08000, MetaCyc_GHO8_801_MONOMER, MAE_46390, MAE_46430, MAE_10890, MetaCyc_GHO8_1091_MONOMER, MAE_10910, MetaCyc_GHO8_1127_MONOMER, MetaCyc_GHO8_20_MONOMER, MetaCyc_GHO8_1850_MONOMER